Propanoate metabolism in Komagataella phaffii GS115
Subsystem of P. pastoris model iMT1026 v3 (bcoltman/Kphaffii_NearZero), a genome-scale metabolic model of Komagataella phaffii GS115. It holds 6 reactions and 3 genes.

- NAD+ + 2-Hydroxybutyrate <=> H+ + NADH + 2-Oxobutanoate in the cytosol. 2-Hydroxybutyrate:NAD+ oxidoreductase (EC 1.1.1.27), no gene assigned.
- ATP + CoA + Acetoacetate <=> Diphosphate + AMP + Acetoacetyl-CoA in the mitochondria. Acetoacetyl-CoA:acetate CoA-transferase (EC 6.2.1.16), no gene assigned.
- methylisocitrate <=> H2O + (Z)-But-2-ene-1,2,3-tricarboxylate in the mitochondria. 2-methylisocitrate dehydratase (EC 4.2.1.99), no gene assigned.
- methylisocitrate => Pyruvate + Succinate in the mitochondria. methylisocitrate lyase (EC 4.1.3.30), encoded by PAS_chr1-4_0338.
- H2O + Oxaloacetate + Propanoyl-CoA => H+ + CoA + 2-Methylcitrate in the mitochondria. 2-methylcitrate synthase (EC 2.3.3.5), encoded by PAS_chr1-1_0475.
- 2-Methylcitrate => H2O + (Z)-But-2-ene-1,2,3-tricarboxylate in the mitochondria. 2-methylcitrate dehydratase (EC 4.2.1.79), encoded by PAS_chr3_0510.